BA (cumbof/muODE): alpha-tomatine degradation
Organism: an organism or community that the file does not name
15 reactions and 4 genes.

reaction | equation | compartment | EC | gene rule | PMID
cellobiose glucohydrolase | H2O + CELB => 2 beta-D-Glucose | cytosol | 3.2.1.21 | AP009256_1_1241 or AP009256_1_1245 or AP009256_1_1648 or AP009256_1_1665 | -
cellobiose glucohydrolase | H2O + CELB => 2 D-Glucose | cytosol | 3.2.1.21 | AP009256_1_1241 or AP009256_1_1245 or AP009256_1_1648 or AP009256_1_1665 | -
beta-glucosidase (methyl-alpha-D-glucoside) | H2O + alpha-Methyl-D-glucoside <=> D-Glucose + Methanol | cytosol | 3.2.1.21 | AP009256_1_1241 or AP009256_1_1245 or AP009256_1_1648 or AP009256_1_1665 | -
beta-glucosidase | H2O + beta-Methylglucoside <=> D-Glucose + Methanol | cytosol | 3.2.1.21 | AP009256_1_1241 or AP009256_1_1245 or AP009256_1_1648 or AP009256_1_1665 | -
beta-D-Glucosyl-2-coumarinate glucohydrolase | H2O + beta-D-Glucosyl-2-coumarinate => D-Glucose + 2-Coumarinate | cytosol | 3.2.1.21 | AP009256_1_1241 or AP009256_1_1245 or AP009256_1_1648 or AP009256_1_1665 | -
D-Glucoside glucohydrolase | H2O + D-Glucoside => D-Glucose + ROH | cytosol | 3.2.1.21 | AP009256_1_1241 or AP009256_1_1245 or AP009256_1_1648 or AP009256_1_1665 | -
Cyanoglycoside glucohydrolase | H2O + Cyanoglycoside => D-Glucose + Cyanohydrin | cytosol | 3.2.1.21 | AP009256_1_1241 or AP009256_1_1245 or AP009256_1_1648 or AP009256_1_1665 | -
cellobiose glucohydrolase | H2O + beta-Cellobiose => 2 beta-D-Glucose | cytosol | 3.2.1.21 | AP009256_1_1241 or AP009256_1_1245 or AP009256_1_1648 or AP009256_1_1665 | -
cellobiose glucohydrolase | H2O + alpha-Cellobiose => 2 ALPHA-D-GLUCOSE | cytosol | 3.2.1.21 | AP009256_1_1241 or AP009256_1_1245 or AP009256_1_1648 or AP009256_1_1665 | -
Cyanoglycoside glucohydrolase | H2O + Cyanoglycoside => beta-D-Glucose + Cyanohydrin | cytosol | 3.2.1.21 | AP009256_1_1241 or AP009256_1_1245 or AP009256_1_1648 or AP009256_1_1665 | -
Cyanoglycoside glucohydrolase | H2O + Cyanoglycoside => Cyanohydrin + ALPHA-D-GLUCOSE | cytosol | 3.2.1.21 | AP009256_1_1241 or AP009256_1_1245 or AP009256_1_1648 or AP009256_1_1665 | -
beta-D-Glucosyl-2-coumarinate glucohydrolase | H2O + beta-D-Glucosyl-2-coumarinate => beta-D-Glucose + 2-Coumarinate | cytosol | 3.2.1.21 | AP009256_1_1241 or AP009256_1_1245 or AP009256_1_1648 or AP009256_1_1665 | -
beta-D-Glucosyl-2-coumarinate glucohydrolase | H2O + beta-D-Glucosyl-2-coumarinate => 2-Coumarinate + ALPHA-D-GLUCOSE | cytosol | 3.2.1.21 | AP009256_1_1241 or AP009256_1_1245 or AP009256_1_1648 or AP009256_1_1665 | -
1,4-beta-D-Glucan glucohydrolase | H2O + Cellulose => beta-D-Glucose | cytosol | 3.2.1.21 | AP009256_1_1241 or AP009256_1_1245 or AP009256_1_1648 or AP009256_1_1665 | -
Extracellular cellulose degradation | 499 H2O + Cellulose-e0 => 500 D-Glucose | extracellular space | 3.2.1.21 | AP009256_1_1241 or AP009256_1_1245 or AP009256_1_1648 or AP009256_1_1665 | -